One subsystem of e_coli_core_splt_prpd (antoniofranky/COCOA.jl), a genome-scale metabolic model of Escherichia coli str. K-12 substr. MG1655: 4 reactions.
The model file names no subsystems; reactions are grouped by the subsystem or pathway that their identifiers have in BiGG, VMH, KEGG or MetaCyc, so a group may be only a fragment of its pathway.

- H+ [extracellular space] + Succinate [cytosol] => H+ [cytosol] + Succinate [extracellular space]. Succinate transport out via proton antiport, no gene assigned.
- Ethanol [extracellular space] + H+ [extracellular space] <=> Ethanol [cytosol] + H+ [cytosol]. Ethanol reversible transport via proton symport, no gene assigned.
- Acetate [extracellular space] + H+ [extracellular space] <=> Acetate [cytosol] + H+ [cytosol]. Acetate reversible transport via proton symport, no gene assigned.
- H+ [extracellular space] + Pyruvate [extracellular space] <=> H+ [cytosol] + Pyruvate [cytosol]. Pyruvate transport in via proton symport, no gene assigned.

Subsystem: Transport, extracellular